pyruvate fermentation to hexanol (engineered) in Isoalcanivorax pacificus
Subsystem of Alcanivorax-pacificus (paromita98/RECONSTRUCTION-OF-GENOME-SCALE-METABOLIC-MODEL), a genome-scale metabolic model of Isoalcanivorax pacificus. It holds 37 reactions and 8 genes.

1. (S)-3-Hydroxybutanoyl-CoA:NAD+ oxidoreductase, EC 1.1.1.35
   NAD + (S)-3-Hydroxybutyryl-CoA <=> H+ + NADH + Acetoacetyl-CoA  (cytosol)
   Genes: NZ_CP004387_1_2463094_2461097 or NZ_CP004387_1_2848754_2850901

2. Acetyl-CoA:acetyl-CoA C-acetyltransferase, EC 2.3.1.16, 2.3.1.9
   2 Acetyl-CoA <=> CoA + Acetoacetyl-CoA  (cytosol)
   Genes: NZ_CP004387_1_1227813_1226635 or NZ_CP004387_1_124381_123227 or NZ_CP004387_1_2464386_2463169 or NZ_CP004387_1_2850928_2852100 or NZ_CP004387_1_2972515_2971325

3. (S)-3-Hydroxybutanoyl-CoA hydro-lyase, EC 4.2.1.150
   (S)-3-Hydroxybutyryl-CoA <=> H2O + Crotonyl-CoA  (cytosol)

4. (3R)-3-Hydroxybutanoyl-CoA hydro-lyase, EC 4.2.1.150
   (R)-3-Hydroxybutanoyl-CoA <=> H2O + Crotonyl-CoA  (cytosol)

5. rxn03874, EC 4.2.1.150
   H2O + H+ + Crotonyl-CoA <=> 3-Hydroxybutanoyl-CoA  (cytosol)

6. (S)-3-Hydroxydodecanoyl-CoA hydro-lyase, EC 4.2.1.17
   (S)-3-Hydroxydodecanoyl-CoA <=> H2O + (2E)-Dodecenoyl-CoA  (cytosol)
   Genes: NZ_CP004387_1_2463094_2461097 or NZ_CP004387_1_2848754_2850901

7. (S)-3-Hydroxyhexadecanoyl-CoA:NAD+ oxidoreductase, EC 1.1.1.35
   NAD + (S)-3-Hydroxyhexadecanoyl-CoA <=> H+ + NADH + 3-Oxopalmitoyl-CoA  (cytosol)
   Genes: NZ_CP004387_1_2463094_2461097 or NZ_CP004387_1_2848754_2850901

8. (S)-3-Hydroxyhexadecanoyl-CoA hydro-lyase, EC 4.2.1.17
   (S)-3-Hydroxyhexadecanoyl-CoA <=> H2O + (2E)-Hexadecenoyl-CoA  (cytosol)
   Genes: NZ_CP004387_1_2463094_2461097 or NZ_CP004387_1_2848754_2850901

9. (S)-3-Hydroxydodecanoyl-CoA:NAD+ oxidoreductase, EC 1.1.1.35
   NAD + (S)-3-Hydroxydodecanoyl-CoA <=> H+ + NADH + 3-Oxododecanoyl-CoA  (cytosol)
   Genes: NZ_CP004387_1_2463094_2461097 or NZ_CP004387_1_2848754_2850901

10. (S)-Hydroxydecanoyl-CoA:NAD+ oxidoreductase, EC 1.1.1.35
   NAD + (S)-Hydroxydecanoyl-CoA <=> H+ + NADH + 3-Oxodecanoyl-CoA  (cytosol)
   Genes: NZ_CP004387_1_2463094_2461097 or NZ_CP004387_1_2848754_2850901

11. (S)-Hydroxydecanoyl-CoA hydro-lyase, EC 4.2.1.17
   (S)-Hydroxydecanoyl-CoA <=> H2O + (2E)-Decenoyl-CoA  (cytosol)
   Genes: NZ_CP004387_1_2463094_2461097 or NZ_CP004387_1_2848754_2850901

12. (S)-Hydroxyoctanoyl-CoA:NAD+ oxidoreductase, EC 1.1.1.35
   NAD + (S)-Hydroxyoctanoyl-CoA <=> H+ + NADH + 3-Oxooctanoyl-CoA  (cytosol)
   Genes: NZ_CP004387_1_2463094_2461097 or NZ_CP004387_1_2848754_2850901

13. (S)-Hydroxyoctanoyl-CoA hydro-lyase, EC 4.2.1.17
   (S)-Hydroxyoctanoyl-CoA <=> H2O + (2E)-Octenoyl-CoA  (cytosol)
   Genes: NZ_CP004387_1_2463094_2461097 or NZ_CP004387_1_2848754_2850901

14. (S)-Hydroxyhexanoyl-CoA:NAD+ oxidoreductase, EC 1.1.1.35
   NAD + (S)-Hydroxyhexanoyl-CoA <=> H+ + NADH + 3-Oxohexanoyl-CoA  (cytosol)
   Genes: NZ_CP004387_1_2463094_2461097 or NZ_CP004387_1_2848754_2850901

15. butanoyl-CoA:acetyl-CoA C-butanoyltransferase, EC 2.3.1.16
   Acetyl-CoA + Butyryl-CoA <=> CoA + 3-Oxohexanoyl-CoA  (cytosol)

16. (S)-Hydroxyhexanoyl-CoA hydro-lyase, EC 4.2.1.17
   (S)-Hydroxyhexanoyl-CoA <=> H2O + (2E)-Hexenoyl-CoA  (cytosol)
   Genes: NZ_CP004387_1_2463094_2461097 or NZ_CP004387_1_2848754_2850901

17. 3alpha,7alpha,24-trihydroxy-5beta-cholestanoyl-CoA:NAD+ oxidoreductase, EC 1.1.1.35
   NAD + 3alpha,7alpha,24-Trihydroxy-5beta-cholestanoyl-CoA <=> H+ + NADH + 3alpha,7alpha-Dihydroxy-5beta-24-oxocholestanoyl-CoA  (cytosol)
   Genes: NZ_CP004387_1_2463094_2461097 or NZ_CP004387_1_2848754_2850901

18. 3alpha,7alpha,12alpha,24-tetrahydroxy-5beta-cholestanoyl-CoA:NAD+ oxidoreductase, EC 1.1.1.35
   NAD + 3alpha,7alpha,12alpha,24-Tetrahydroxy-5beta-cholestanoyl-CoA <=> H+ + NADH + 3alpha,7alpha,12alpha-Trihydroxy-5beta-24-oxocholestanoyl-CoA  (cytosol)
   Genes: NZ_CP004387_1_2463094_2461097 or NZ_CP004387_1_2848754_2850901

19. 3alpha,7alpha,12alpha,24-tetrahydroxy-5beta-cholestanoyl-CoA:NAD+ oxidoreductase, EC 1.1.1.35
   NAD + (24R,25R)-3alpha,7alpha,12alpha,24-Tetrahydroxy-5beta-cholestan-26- oyl-CoA <=> H+ + NADH + 3alpha,7alpha,12alpha-Trihydroxy-5beta-24-oxocholestanoyl-CoA  (cytosol)
   Genes: NZ_CP004387_1_2463094_2461097 or NZ_CP004387_1_2848754_2850901

20. (3S)-3-Hydroxyacyl-CoA:NAD+ oxidoreductase, EC 1.1.1.35
   NAD + (Hydroxymethylphenyl)succinyl-CoA <=> H+ + NADH + Benzoylsuccinyl-CoA  (cytosol)
   Genes: NZ_CP004387_1_2463094_2461097 or NZ_CP004387_1_2848754_2850901

21. (S)-3-hydroxyacyl-CoA:NAD+ oxidoreductase, EC 1.1.1.35
   H+ + NADH + 3-Oxoadipyl-CoA => NAD + (3S)-3-Hydroxyadipyl-CoA  (cytosol)
   Genes: NZ_CP004387_1_2463094_2461097 or NZ_CP004387_1_2848754_2850901

22. (3S)-3-Hydroxyacyl-CoA:NAD+ oxidoreductase, EC 1.1.1.35
   NAD + (S)-3-Hydroxyacyl-CoA <=> H+ + NADH + 3-Oxoacyl-CoA  (cytosol)
   Genes: NZ_CP004387_1_2463094_2461097 or NZ_CP004387_1_2848754_2850901

23. (3S)-3-Hydroxyacyl-CoA hydro-lyase, EC 4.2.1.17
   (S)-3-Hydroxyacyl-CoA <=> H2O + trans-2-Enoyl-CoA  (cytosol)
   Genes: NZ_CP004387_1_2463094_2461097 or NZ_CP004387_1_2848754_2850901

24. (S)-3-Hydroxytetradecanoyl-CoA:NAD+ oxidoreductase, EC 1.1.1.35
   H+ + NADH + 3-Oxotetradecanoyl-CoA => NAD + (S)-3-Hydroxytetradecanoyl-CoA  (cytosol)
   Genes: NZ_CP004387_1_2463094_2461097 or NZ_CP004387_1_2848754_2850901

25. (S)-3-Hydroxytetradecanoyl-CoA hydro-lyase, EC 4.2.1.17
   (S)-3-Hydroxytetradecanoyl-CoA <=> H2O + (2E)-Tetradecenoyl-CoA  (cytosol)
   Genes: NZ_CP004387_1_2463094_2461097 or NZ_CP004387_1_2848754_2850901

26. rxn07679, EC 4.2.1.17
   3-Hydroxy-OPC8-CoA <=> H2O + trans-2-Enoyl-OPC8-CoA  (cytosol)
   Genes: NZ_CP004387_1_2463094_2461097 or NZ_CP004387_1_2848754_2850901

27. rxn07680, EC 1.1.1.35
   NAD + 3-Hydroxy-OPC8-CoA <=> H+ + NADH + 3-Oxo-OPC8-CoA  (cytosol)
   Genes: NZ_CP004387_1_2463094_2461097 or NZ_CP004387_1_2848754_2850901

28. rxn07683, EC 4.2.1.17
   3-Hydroxy-OPC6-CoA <=> H2O + trans-2-Enoyl-OPC6-CoA  (cytosol)
   Genes: NZ_CP004387_1_2463094_2461097 or NZ_CP004387_1_2848754_2850901

29. rxn07684, EC 1.1.1.35
   NAD + 3-Hydroxy-OPC6-CoA <=> H+ + NADH + 3-Oxo-OPC6-CoA  (cytosol)
   Genes: NZ_CP004387_1_2463094_2461097 or NZ_CP004387_1_2848754_2850901

30. rxn07687, EC 4.2.1.17
   3-Hydroxy-OPC4-CoA <=> H2O + trans-2-Enoyl-OPC4-CoA  (cytosol)
   Genes: NZ_CP004387_1_2463094_2461097 or NZ_CP004387_1_2848754_2850901

31. rxn07688, EC 1.1.1.35
   NAD + 3-Hydroxy-OPC4-CoA <=> H+ + NADH + 3-Oxo-OPC4-CoA  (cytosol)
   Genes: NZ_CP004387_1_2463094_2461097 or NZ_CP004387_1_2848754_2850901

32. 3-hydroxy-5-methylhex-4-enoyl-CoA:NAD+ oxidoreductase, EC 1.1.1.35
   NAD + 3-Hydroxy-5-methylhex-4-enoyl-CoA <=> H+ + NADH + 5-Methyl-3-oxo-4-hexenoyl-CoA  (cytosol)
   Genes: NZ_CP004387_1_2463094_2461097 or NZ_CP004387_1_2848754_2850901

33. 3-hydroxyacyl-CoA dehydrogenase (3-oxooctadecanoyl-CoA), EC 1.1.1.35
   NAD + (S)-3-Hydroxyoctadecanoyl-CoA => H+ + NADH + 3-Oxostearoyl-CoA  (cytosol)
   Genes: NZ_CP004387_1_2463094_2461097 or NZ_CP004387_1_2848754_2850901

34. 3-Hydroxy-2-methylpropanoate:NAD+ oxidoreductase, EC 1.1.1.35
   NAD + (2R)-3-hydroxy-2-methylpropanoate <=> H+ + NADH + (2S)-2-methyl-3-oxopropanoate  (cytosol)
   Genes: NZ_CP004387_1_2463094_2461097 or NZ_CP004387_1_2848754_2850901 or NZ_CP004387_1_2837937_2837059

35. pyruvate ferredoxin oxidoreductase, EC 1.2.7.1, 1.2.7.2
   H+ + CO2 + Acetyl-CoA + 2 Reducedferredoxin <=> Pyruvate + CoA + 2 Oxidizedferredoxin  (cytosol)

36. PDH2, EC 1.2.7.1, 1.2.7.2
   2 H+ + Pyruvate + CoA + FMN => CO2 + Acetyl-CoA + FMNH2  (cytosol)

37. 2-oxobutanoate:ferredoxin 2-oxidoreductase (CoA-propionylating), EC 1.2.7.1, 1.2.7.2
   CoA + 2-Oxobutyrate + 2 Oxidizedferredoxin => H+ + CO2 + Propionyl-CoA + 2 Reducedferredoxin  (cytosol)

Genes: NZ_CP004387_1_1227813_1226635, NZ_CP004387_1_124381_123227, NZ_CP004387_1_2464386_2463169, NZ_CP004387_1_2850928_2852100, NZ_CP004387_1_2972515_2971325, NZ_CP004387_1_2463094_2461097, NZ_CP004387_1_2848754_2850901, NZ_CP004387_1_2837937_2837059